De Novo Triacylglycerol Biosynthesis TG(15:0/18:3(9Z,12Z,15Z)/22:1(13Z)) (SMP0073692, PW074708)

Organism: Bos taurus
Category: Metabolic

Summary
A triglyceride (TG, triacylglycerol, TAG, or triacylglyceride) is an ester derived from glycerol and three fatty acids. Triglycerides are the main constituents of body fat in humans and other animals, as well as vegetable fat. They are also present in the blood to enable the bidirectional transference of adipose fat and blood glucose from the liver, and are a major component of human skin oils (Wikipedia). De novo biosynthesis of triglycerides is also known as the phosphatidic acid pathway, and it is mainly associated with the liver and adipose tissue. All membrane-localized enzymes are coloured dark green in the image. First, dihydroxyacetone phosphate (or glycerone phosphate) from glycolysis is used by the cytosolic enzyme glycerol-3-phosphate dehydrogenase [NAD(+)] to synthesize sn-glycerol 3-phosphate. Second, the mitochondrial outer membrane enzyme glycerol-3-phosphate acyltransferase esterifies an acyl-group to the sn-1 position of sn-glycerol 3-phosphate to form 1-acyl-sn-glycerol 3-phosphate (lysophosphatidic acid or LPA). The next three steps are localized to the endoplasmic reticulum membrane. The enzyme 1-acyl-sn-glycerol-3-phosphate acyltransferase converts LPA into phosphatidic acid (1,2-diacyl-sn-glycerol 3-phosphate) by esterifying an acyl-group to the sn-2 position of the glycerol backbone. Next, magnesium-dependent phosphatidate phosphatase catalyzes the conversion of phosphatidic acid into diacylglycerol. Last, the enzyme diacylglycerol O-acyltransferase synthesizes triacylglycerol from diacylglycerol and a fatty acyl-CoA.

Reactions
1. NADH + Dihydroxyacetone phosphate + Hydrogen Ion => NAD + Glycerol 3-phosphate; catalyst: Glycerol-3-phosphate dehydrogenase [NAD(+)], cytoplasmic (GPD1)
2. Pentadecanoyl-CoA + Glycerol 3-phosphate => Coenzyme A + LPA(15:0/0:0); catalyst: Dihydroxyacetone phosphate acyltransferase (GNPAT)
3. Transport: LPA(15:0/0:0) [Mitochondrial Outer Membrane] => LPA(15:0/0:0) [Endoplasmic Reticulum Membrane]
4. alpha-Linolenoyl-CoA + LPA(15:0/0:0) => Coenzyme A + PA(15:0/18:3(9Z,12Z,15Z)); catalyst: 1-acyl-sn-glycerol-3-phosphate acyltransferase alpha (AGPAT1)
5. Water + PA(15:0/18:3(9Z,12Z,15Z)) => DG(15:0/18:3(9Z,12Z,15Z)/0:0) + Phosphate; catalyst: Lipin 1 (LPIN1)
6. DG(15:0/18:3(9Z,12Z,15Z)/0:0) + Erucoyl-CoA => Coenzyme A + TG(15:0/18:3(9Z,12Z,15Z)/22:1(13Z)); catalyst: Diacylglycerol O-acyltransferase 1 (DGAT1)

Linked pathways
Glycolysis via Dihydroxyacetone phosphate

Proteins
Glycerol-3-phosphate dehydrogenase [NAD(+)], cytoplasmic (GPD1, Q5EA88); Dihydroxyacetone phosphate acyltransferase (GNPAT, A4IF87); Lipin 1 (LPIN1, E1BPE8); Diacylglycerol O-acyltransferase 1 (DGAT1, Q8MK44); 1-acyl-sn-glycerol-3-phosphate acyltransferase alpha (AGPAT1, Q95JH2)

Metabolites
Coenzyme A; DG(15:0/18:3(9Z,12Z,15Z)/0:0); Dihydroxyacetone phosphate; Erucoyl-CoA; Glycerol 3-phosphate; Hydrogen Ion; LPA(15:0/0:0); NAD; NADH; PA(15:0/18:3(9Z,12Z,15Z)); Pentadecanoyl-CoA; Phosphate; TG(15:0/18:3(9Z,12Z,15Z)/22:1(13Z)); Water; alpha-Linolenoyl-CoA